Phenylalanine metabolism in Klebsiella pneumoniae 361 1301
Subsystem of AGORA2 Klebsiella pneumoniae 361 1301, a genome-scale metabolic model of Klebsiella pneumoniae 361 1301, version 2.01. It holds 28 reactions and 52 genes.
Reactions are grouped by the subsystem they have in other AGORA2 strains.

1. 3-hydroxycinnamate hydroxylase (3HCINNMH), EC 1.14.13.-
   3-hydroxycinnamic acid + H+ + NADH + O2 => 2,3-dihydroxicinnamic acid + H2O + NAD+  (cytoplasm)
   Genes: J050_RS12610

2. 2,3-dihydroxycinnamate 1,2-dioxygenase (DHCINDO), EC 1.13.11.16
   2,3-dihydroxicinnamic acid + O2 => H+ + 2-hydroxy-6-ketononatrienedioate  (cytoplasm)
   Genes: J050_RS12605

3. 2-hydroxy-6-ketononotrienedioate hydrolase (HKNTDH), EC 3.7.1.14
   H2O + 2-hydroxy-6-ketononatrienedioate => Fumarate + H+ + 2-Oxopent-4-enoate  (cytoplasm)
   Genes: J050_RS12600 or J050_RS11000

4. 2-oxopent-4-enoate hydratase (OP4ENH), EC 4.2.1.80
   H2O + 2-Oxopent-4-enoate => 4-Hydroxy-2-oxopentanoate  (cytoplasm)
   Genes: J050_RS12595

5. 4-hydroxy-2-oxopentanoate aldolase (HOPNTAL), EC 4.1.3.39
   4-Hydroxy-2-oxopentanoate => Acetaldehyde + Pyruvate  (cytoplasm)
   Genes: WP_004151836.1 or J050_RS12585 or WP_004151836.1 or J050_RS12585

6. 3-(3-hydroxy-phenyl)propionate hydroxylase (3HPPPNH), EC 1.14.13.-
   3-(3-hydroxy-phenyl)propionate + H+ + NADH + O2 => 3-(2,3-Dihydroxyphenyl)propanoate + H2O + NAD+  (cytoplasm)
   Genes: J050_RS12610

7. 2,3-dihydroxypheylpropionate 1,2-dioxygenase (HPPPNDO), EC 1.13.11.16
   3-(2,3-Dihydroxyphenyl)propanoate + O2 => H+ + 2-Hydroxy-6-oxonona-2,4-diene-1,9-dioate  (cytoplasm)
   Genes: J050_RS12605

8. 2-hydroxy-6-ketonona-2,4-dienedioic acid hydrolase (HKNDDH), EC 3.7.1.-
   H2O + 2-Hydroxy-6-oxonona-2,4-diene-1,9-dioate => H+ + 2-Oxopent-4-enoate + Succinate  (cytoplasm)
   Genes: J050_RS12600 or J050_RS11000

9. 3-deoxy-D-arabino-heptulosonate 7-phosphate synthetase (DDPA), EC 4.1.2.15
   D-Erythrose 4-phosphate + H2O + Phosphoenolpyruvate => 2-Dehydro-3-deoxy-D-arabino-heptonate 7-phosphate + phosphate  (cytoplasm)
   Genes: unknown gene and (J050_RS22780 or J050_RS22855 or J050_RS12830) and unknown gene

10. 3-dehydroquinate synthase (DHQS), EC 4.2.3.4
   2-Dehydro-3-deoxy-D-arabino-heptonate 7-phosphate => 3-Dehydroquinate + phosphate  (cytoplasm)
   Genes: WP_002920264.1 or J050_RS06135

11. 3-dehydroquinate dehydratase, irreversible (DHQTi), EC 4.2.1.10
   3-Dehydroquinate => 3-Dehydroshikimate + H2O  (cytoplasm)
   Genes: J050_RS01330 or J050_RS15500 or WP_002918732.1

12. shikimate dehydrogenase (SHK3Dr), EC 1.1.1.25
   3-Dehydroshikimate + H+ + NADPH <=> NADP+ + Shikimate  (cytoplasm)
   Genes: J050_RS09590 or J050_RS06605 or J050_RS12640 or J050_RS01340 or WP_002884583.1 or WP_002908801.1 or WP_002891619.1 or J050_RS03865 or WP_002888460.1 or WP_002919126.1

13. shikimate kinase (SHKK), EC 2.7.1.71
   ATP + Shikimate => ADP + H+ + Shikimate 5-phosphate  (cytoplasm)
   Genes: J050_RS0127075 or WP_002890276.1 or J050_RS09875 or WP_002920267.1

14. 3-phosphoshikimate 1-carboxyvinyltransferase (PSCVT), EC 2.5.1.19
   Phosphoenolpyruvate + Shikimate 5-phosphate <=> 5-O-(1-Carboxyvinyl)-3-phosphoshikimate + phosphate  (cytoplasm)
   Genes: J050_RS10205

15. chorismate synthase (CHORS), EC 4.2.3.5
   5-O-(1-Carboxyvinyl)-3-phosphoshikimate => chorismate + phosphate  (cytoplasm)
   Genes: WP_002913342.1 or J050_RS02250

16. chorismate mutase (CHORM), EC 5.4.99.5
   chorismate => Prephenate  (cytoplasm)

17. L-arogenate aminotransferase (LAGAT)
   L-Arogenate + 2-Oxoglutarate <=> L-glutamate + Prephenate  (cytoplasm)
   Genes: WP_004174227.1 or J050_RS0126745

18. Phenylalanine Transaminase (PHETA1), EC 2.6.1.1, 2.6.1.42, 2.6.1.5, 2.6.1.57, 2.6.1.58, 2.6.1.9
   2-Oxoglutarate + L-phenylalanine <=> L-glutamate + keto-phenylpyruvate  (cytoplasm)
   Genes: J050_RS04075 or J050_RS24335 or (unknown gene and (WP_002912220.1 or J050_RS20060))

19. Phenylpyruvate:Oxygen Oxidoreductase (Hydroxylating, Decarboxylating) (PPOR), EC 1.13.11.27
   O2 + keto-phenylpyruvate => 2-Hydroxyphenylacetate + CO2  (cytoplasm)
   Genes: J050_RS12650 or WP_004151843.1 or WP_004151843.1 or J050_RS12650

20. L-arogenate:2-oxoglutarate aminotransferase (LARGNAT), EC 2.6.1.57
   L-Arogenate + Oxaloacetate <=> L-aspartate + Prephenate  (cytoplasm)
   Genes: J050_RS24335 or J050_RS04075 or J050_RS03170 or J050_RS24590

21. prephenate dehydratase (PPNDH), EC 4.2.1.51
   H+ + Prephenate => CO2 + H2O + keto-phenylpyruvate  (cytoplasm)
   Genes: J050_RS22795

22. Quinate:NAD+ 5-oxidoreductase (QUI5OR)
   NAD+ + Quinate <=> 3-Dehydroquinate + H+ + NADH  (cytoplasm)
   Genes: WP_002907558.1

23. Melilotate 3-monooxygenase (MELTOX), EC 1.14.13.4
   H+ + Melilotate + NADH + O2 => 3-(2,3-Dihydroxyphenyl)propanoate + H2O + NAD+  (cytoplasm)
   Genes: J050_RS12610

24. L-Phenylalanine Carboxy-Lyase (PHYCBOXL), EC 4.1.1.28, 4.1.1.53
   H+ + L-phenylalanine => CO2 + 2-phenylethanamine  (cytoplasm)
   Genes: J050_RS13360 or WP_004151857.1

25. L-Phenylalanine ammonia-lyase (PhAL)
   L-phenylalanine <=> trans-Cinnamate + Ammonium  (cytoplasm)
   Genes: WP_002895420.1 or J050_RS23000

26. Quinate:pyrroloquinoline-quinone 5-oxidoreductase (QUIDH), EC 1.1.99.25
   Pyrroloquinoline-quinone + Quinate => 3-Dehydroquinate + Reduced pyrroloquinoline-quinone  (cytoplasm)
   Genes: J050_RS20730

27. Phenylacetaldehyde:NAD+ Oxidoreductase Phenylalanine Metabolism Styrene Degradation (r0545), EC 1.2.1.5
   H2O + NAD+ + phenylacetaldehyde => 2 H+ + NADH + phenylacetate  (cytoplasm)
   Genes: J050_RS24450 or WP_004151587.1

28. Phenylacetate Coenzyme A Ligase (PACCOAL), EC 6.2.1.30
   ATP + CoA + phenylacetate => AMP + phenylacetyl-CoA(4-) + Diphosphate  (cytoplasm)
   Genes: J050_RS24525

Genes: J050_RS12610, WP_002913342.1, J050_RS02250, J050_RS22780, J050_RS22855, J050_RS12830, J050_RS12605, WP_002920264.1, J050_RS06135, J050_RS01330, J050_RS15500, WP_002918732.1, J050_RS12600, J050_RS11000, WP_004151836.1, J050_RS12585, WP_004174227.1, J050_RS0126745, J050_RS24335, J050_RS04075, J050_RS03170, J050_RS24590, J050_RS12595, J050_RS24525, WP_002912220.1, J050_RS20060, J050_RS13360, WP_004151857.1, J050_RS22795, J050_RS12650, WP_004151843.1, J050_RS10205, WP_002895420.1, J050_RS23000, WP_002907558.1, J050_RS20730, J050_RS09590, J050_RS06605, J050_RS12640, J050_RS01340, WP_002884583.1, WP_002908801.1, WP_002891619.1, J050_RS03865, WP_002888460.1, WP_002919126.1, J050_RS0127075, WP_002890276.1, J050_RS09875, WP_002920267.1, J050_RS24450, WP_004151587.1